GCA_009680455.1 (dienerlab/2026_strain_course): L-lysine fermentation to acetate and butanoate
Organism: an organism or community that the file does not name
3 reactions and 2 genes.

reaction | equation | compartment | EC | gene rule | PMID
acetyl-CoA:phosphate acetyltransferase | Phosphate + Acetyl-CoA <-> CoA + Acetylphosphate | cytosol | 2.3.1.8 | WKRD01000005_1_207 | -
ATP:acetate phosphotransferase | ATP + Acetate <-> ADP + Acetylphosphate | cytosol | 2.7.2.1 | WKRD01000005_1_206 | -
ATP:propanoate phosphotransferase | ATP + Propionate <-> ADP + Propionyl phosphate | cytosol | 2.7.2.15, 2.7.2.1 | WKRD01000005_1_206 | -